Phosphatidylethanolamine Biosynthesis PE(18:3(6Z,9Z,12Z)/20:0) (SMP0071513, PW072529)

Organism: Mus musculus
Category: Metabolite Pathway / Metabolic
Propagated by homology from PW016200

Summary:
Phosphatidylethanolamines (PE) are a class of phospholipids that incorporate a phosphoric acid headgroup into a diacylglycerol backbone. They are the second most abundant phospholipid in eukaryotic cell membranes, and contrary to phosphatidylcholine, it is concentrated with phosphatidylserine in the cell membrane's inner leaflet. In the visualization, all enzymes that are dark green in colour are membrane-localized. The first pathway synthesizes phosphatidylethanolamine from ethanolamine via the Kennedy pathway. First, the cytosol-localized enzyme choline/ethanolamine kinase catalyzes the conversion of choline into phosphocholine. Second, choline-phosphate cytidylyltransferase, localized to the endoplasmic reticulum membrane, catalyzes the conversion of phosphocholine to CDP-choline. Last, choline/ethanolaminephosphotransferase catalyzes phosphatidylcholine biosynthesis from CDP-choline. It requires either magnesium or manganese ions as cofactors. Phosphatidylethanolamine is also synthesized from phosphatidylserine at the mitochondrial inner membrane by phosphatidylserine decarboxylase. Phosphatidylserine, itself, is synthesized using a base-exchange reaction with phosphatidylcholine. This reaction is catalyzed by phosphatidylserine synthase which is located in the endoplasmic reticulum membrane.

Proteins:
Phosphatidylserine synthase 1 (Ptdss1, Q99LH2); Ethanolamine-phosphate cytidylyltransferase (Pcyt2, Q922E4); Choline kinase alpha (Chka, O54804); Choline/ethanolaminephosphotransferase 1 (Cept1, Q8BGS7); Phosphatidylserine decarboxylase proenzyme, mitochondrial (Pisd, Q8BSF4)

Metabolites:
Adenosine diphosphate; Adenosine triphosphate; CDP-Ethanolamine; Carbon dioxide; Choline; Cytidine monophosphate; Cytidine triphosphate; DG(18:3(6Z,9Z,12Z)/20:0/0:0); Ethanolamine; Hydrogen Ion; L-Serine; O-Phosphoethanolamine; PC(18:3(6Z,9Z,12Z)/20:0); PE(18:3(6Z,9Z,12Z)/20:0); PS(18:3(6Z,9Z,12Z)/20:0); Pyrophosphate

Reactions:
1. PC(18:3(6Z,9Z,12Z)/20:0) + L-Serine => Choline + PS(18:3(6Z,9Z,12Z)/20:0); catalysed by Phosphatidylserine synthase 1 (Ptdss1); EC 2.7.8.-
2. Transport: PS(18:3(6Z,9Z,12Z)/20:0) [Endoplasmic Reticulum Membrane] => PS(18:3(6Z,9Z,12Z)/20:0) [Mitochondrial Inner Membrane]
3. PS(18:3(6Z,9Z,12Z)/20:0) => PE(18:3(6Z,9Z,12Z)/20:0) + Carbon dioxide; catalysed by Phosphatidylserine decarboxylase proenzyme, mitochondrial (Pisd)
4. Transport: PE(18:3(6Z,9Z,12Z)/20:0) [Endoplasmic Reticulum Membrane] => PE(18:3(6Z,9Z,12Z)/20:0) [Mitochondrial Inner Membrane]
5. Ethanolamine + Adenosine triphosphate => Adenosine diphosphate + Hydrogen Ion + O-Phosphoethanolamine; catalysed by Choline kinase alpha (Chka); EC 2.7.1.82
6. Cytidine triphosphate + O-Phosphoethanolamine => CDP-Ethanolamine + Pyrophosphate; catalysed by Ethanolamine-phosphate cytidylyltransferase (Pcyt2); EC 2.7.7.14
7. DG(18:3(6Z,9Z,12Z)/20:0/0:0) + CDP-Ethanolamine => Cytidine monophosphate + PE(18:3(6Z,9Z,12Z)/20:0); catalysed by Choline/ethanolaminephosphotransferase 1 (Cept1)

Linked pathways:
Phosphatidylcholine Biosynthesis via PC(18:3(6Z,9Z,12Z)/20:0)

References:
PMID 19468303, PMID 15489334, PMID 15161093, PMID 21183079, PMID 10432300, PMID 16141072, PMID 6862014